Oxidative Phosphorylation in Staphylococcus aureus subsp. aureus N315
Subsystem of Becker2005 - Genome-scale metabolic network of Staphylococcus aureus (iSB619) (openCONTRABASS/CONTRABASS), a genome-scale metabolic model of Staphylococcus aureus subsp. aureus N315. It holds 16 reactions and 32 genes.
The model file names no subsystems; reactions are grouped by the subsystem or pathway that their identifiers have in BiGG, VMH, KEGG or MetaCyc, so a group may be only a fragment of its pathway.

1. ATP synthase (four protons for one ATP), EC 3.6.3.14
   ADP [cytosol] + 4 H+ [extraorganism] + Phosphate [cytosol] <=> ATP [cytosol] + H2O [cytosol] + 3 H+ [cytosol]
   Genes: SA1909 and SA1904 and SA1908 and SA1905 and SA1906 and SA1912 and SA1910 and SA1911 and SA1907

2. cytochrome oxidase bd (ubiquinol-8: 2 protons)
   2 H+ [cytosol] + 0.5 O2 [cytosol] + Ubiquinol-8 [cytosol] => H2O [cytosol] + 2 H+ [extraorganism] + Ubiquinone-8 [cytosol]
   Genes: SA0913 and SA0910 and SA0911 and SA0937 and SA0912 and SA0938

3. glycerol-3-phosphate dehydrogenase (ubiquinone-8)
   Glycerol 3-phosphate + Ubiquinone-8 => Dihydroxyacetone phosphate + Ubiquinol-8  (cytosol)
   Genes: SA1142

4. glycerol-3-phosphate dehydrogenase (demethylmenaquinone-8), EC 1.1.99.5
   2-Demethylmenaquinone 8 + Glycerol 3-phosphate => 2-Demethylmenaquinol 8 + Dihydroxyacetone phosphate  (cytosol)
   Genes: SA1142

5. NADH dehydrogenase (ubiquinone-8 )
   H+ + Nicotinamide adenine dinucleotide - reduced + Ubiquinone-8 => Nicotinamide adenine dinucleotide + Ubiquinol-8  (cytosol)
   Genes: SA0813 and SA1598 and SA0799 and SA0802 and SA0411 and SA0578

6. NADH dehydrogenase (demethylmenaquinone-8 & 2.8 protons), EC 1.6.5.3
   2-Demethylmenaquinone 8 [cytosol] + 3.8 H+ [cytosol] + Nicotinamide adenine dinucleotide - reduced [cytosol] => 2-Demethylmenaquinol 8 [cytosol] + 2.8 H+ [extraorganism] + Nicotinamide adenine dinucleotide [cytosol]
   Genes: SA0813 and SA1598 and SA0799 and SA0802 and SA0411 and SA0578

7. NADH dehydrogenase (demethylmenaquinone-8 & 0 protons)
   2-Demethylmenaquinone 8 + H+ + Nicotinamide adenine dinucleotide - reduced => 2-Demethylmenaquinol 8 + Nicotinamide adenine dinucleotide  (cytosol)
   Genes: SA0813 and SA1598 and SA0799 and SA0802 and SA0411 and SA0578

8. NAD transhydrogenase, EC 1.6.1.1, 1.6.1.2, 1.6.1.3
   Nicotinamide adenine dinucleotide + Nicotinamide adenine dinucleotide phosphate - reduced => Nicotinamide adenine dinucleotide - reduced + Nicotinamide adenine dinucleotide phosphate  (cytosol)

9. Nitrate reductase (Ubiquinol-8)
   2 H+ [cytosol] + Nitrate [cytosol] + Ubiquinol-8 [cytosol] => H2O [cytosol] + 2 H+ [extraorganism] + Nitrite [cytosol] + Ubiquinone-8 [cytosol]
   Genes: SA2185 and SA2183 and SA2184 and SA2182

10. pyruvate oxidase
   H2O + Pyruvate + Ubiquinone-8 => Acetate + CO2 + Ubiquinol-8  (cytosol)
   Genes: SA2327

11. succinate dehyrdogenase
   Flavin adenine dinucleotide reduced + Ubiquinone-8 <=> Flavin adenine dinucleotide oxidized + Ubiquinol-8  (cytosol)
   Genes: SA0996 and SA0995 and SA0994

12. thioredoxin reductase (NADPH), EC 1.6.4.5, 1.8.1.9
   H+ + Nicotinamide adenine dinucleotide phosphate - reduced + Oxidized thioredoxin => Nicotinamide adenine dinucleotide phosphate + Reduced thioredoxin  (cytosol)
   Genes: SA2162 or SA0719

13. glycerol-3-phosphate dehydrogenase (menaquinone-8)
   Glycerol 3-phosphate + Menaquinone 8 => Dihydroxyacetone phosphate + Menaquinol 8  (cytosol)
   Genes: SA1142

14. Nitrate reductase (Menaquinol-8)
   2 H+ [cytosol] + Menaquinol 8 [cytosol] + Nitrate [cytosol] => H2O [cytosol] + 2 H+ [extraorganism] + Menaquinone 8 [cytosol] + Nitrite [cytosol]
   Genes: SA2185 and SA2183 and SA2184 and SA2182

15. NADH dehydrogenase (menaquinone-8 & 0 protons)
   H+ + Menaquinone 8 + Nicotinamide adenine dinucleotide - reduced => Menaquinol 8 + Nicotinamide adenine dinucleotide  (cytosol)
   Genes: SA0813 and SA1598 and SA0799 and SA0802 and SA0411 and SA0578

16. NADH dehydrogenase (menaquinone-8 & 2 protons), EC 1.6.5.3
   3 H+ [cytosol] + Menaquinone 8 [cytosol] + Nicotinamide adenine dinucleotide - reduced [cytosol] => 2 H+ [extraorganism] + Menaquinol 8 [cytosol] + Nicotinamide adenine dinucleotide [cytosol]
   Genes: SA0813 and SA1598 and SA0799 and SA0802 and SA0411 and SA0578

Genes: SA1909, SA1904, SA1908, SA1905, SA1906, SA1912, SA1910, SA1911, SA1907, SA0913, SA0910, SA0911, SA0937, SA0912, SA0938, SA1142, SA0813, SA1598, SA0799, SA0802, SA0411, SA0578, SA2185, SA2183, SA2184, SA2182, SA2327, SA0996, SA0995, SA0994, SA2162, SA0719